bin29.mdl (vicru93/Community-scale-metabolic-modelling-in-AD): Reactions with no subsystem (part 2 of 2)
Organism: an organism or community that the file does not name
122 reactions and 291 genes.

53. 10-methyl-trans-undec-2-enoyl-ACP:NAD+ oxidoreductase (A-specific) (rxn05448_c0), EC 1.3.1.0
   NADH + H+ + 10-methyl-trans-undec-2-enoyl-ACP -> NAD + 10-methyl-undecanoyl-ACP  (cytosol)
   Genes: bin29.fa_assembly.RAST.CDS.2549_mRNA and bin29.fa_assembly.RAST.CDS.2549

54. 6-methyl-trans-hept-2-enoyl-ACP:NAD+ oxidoreductase (A-specific) (rxn05446_c0), EC 1.3.1.0
   NADH + H+ + 6-methyl-trans-hept-2-enoyl-ACP -> NAD + 6-methyl-heptanoyl-ACP  (cytosol)
   Genes: bin29.fa_assembly.RAST.CDS.2549_mRNA and bin29.fa_assembly.RAST.CDS.2549

55. 11-methyl-3-hydroxy-dodecanoyl-ACP hydro-lyase (rxn05398_c0), EC 4.2.1.0
   11-methyl-3-hydroxy-dodecanoyl-ACP <-> H2O + 11-methyl-trans-dodec-2-enoyl-ACP  (cytosol)
   Genes: bin29.fa_assembly.RAST.CDS.927 and bin29.fa_assembly.RAST.CDS.927_mRNA

56. 11-methyl-trans-dodec-2-enoyl-ACP:NAD+ oxidoreductase (A-specific) (rxn05442_c0), EC 1.3.1.0
   NADH + H+ + 11-methyl-trans-dodec-2-enoyl-ACP -> NAD + 11-methyl-dodecanoyl-ACP  (cytosol)
   Genes: bin29.fa_assembly.RAST.CDS.2549_mRNA and bin29.fa_assembly.RAST.CDS.2549

57. Isomaltose 6-alpha-D-glucanohydrolase (rxn01259_c0), EC 3.2.1.10
   H2O + Brachiose -> 2 D-Glucose  (cytosol)
   Genes: bin29.fa_assembly.RAST.CDS.628 and bin29.fa_assembly.RAST.CDS.628_mRNA

58. beta-glucosidase (methyl-alpha-D-glucoside) (rxn09978_c0), EC 3.2.1.21
   H2O + alpha-Methyl-D-glucoside <-> D-Glucose + Methanol  (cytosol)
   Genes: bin29.fa_assembly.RAST.CDS.1468_mRNA and bin29.fa_assembly.RAST.CDS.1468 and bin29.fa_assembly.RAST.CDS.1955_mRNA and bin29.fa_assembly.RAST.CDS.3249_mRNA and bin29.fa_assembly.RAST.CDS.243 and bin29.fa_assembly.RAST.CDS.1866 and bin29.fa_assembly.RAST.CDS.3249 and bin29.fa_assembly.RAST.CDS.1955 and bin29.fa_assembly.RAST.CDS.1866_mRNA and bin29.fa_assembly.RAST.CDS.243_mRNA

59. beta-glucosidase (rxn09979_c0), EC 3.2.1.21
   H2O + beta-Methylglucoside <-> D-Glucose + Methanol  (cytosol)
   Genes: bin29.fa_assembly.RAST.CDS.1468_mRNA and bin29.fa_assembly.RAST.CDS.1468 and bin29.fa_assembly.RAST.CDS.1955_mRNA and bin29.fa_assembly.RAST.CDS.3249_mRNA and bin29.fa_assembly.RAST.CDS.243 and bin29.fa_assembly.RAST.CDS.1866 and bin29.fa_assembly.RAST.CDS.3249 and bin29.fa_assembly.RAST.CDS.1955 and bin29.fa_assembly.RAST.CDS.1866_mRNA and bin29.fa_assembly.RAST.CDS.243_mRNA

60. alpha-N-arabinofuranosidase (rxn09988_c0), EC 3.2.1.55
   2 H2O + Arabinan -> 3 L-Arabinose  (cytosol)
   Genes: bin29.fa_assembly.RAST.CDS.1286 and bin29.fa_assembly.RAST.CDS.1286_mRNA

61. 14-methyl-3-hydroxy-hexa-decanoyl-ACP hydro-lyase (rxn05381_c0), EC 4.2.1.0
   14-methyl-3-hydroxy-hexa-decanoyl-ACP <-> H2O + 14-methyl-trans-hexa-dec-2-enoyl-ACP  (cytosol)
   Genes: bin29.fa_assembly.RAST.CDS.927 and bin29.fa_assembly.RAST.CDS.927_mRNA

62. 14-methyl-trans-hexa-dec-2-enoyl-ACP:NAD+ oxidoreductase (A-specific) (rxn05438_c0), EC 1.3.1.0
   NADH + H+ + 14-methyl-trans-hexa-dec-2-enoyl-ACP -> NAD + 14-methyl-hexa-decanoyl-ACP  (cytosol)
   Genes: bin29.fa_assembly.RAST.CDS.2549_mRNA and bin29.fa_assembly.RAST.CDS.2549

63. aminopeptidase (rxn12643_c0), EC 3.4.13.18
   H2O + Ala-Leu -> L-Alanine + L-Leucine  (cytosol)
   Genes: (bin29.fa_assembly.RAST.CDS.1521 and bin29.fa_assembly.RAST.CDS.1521_mRNA) or (bin29.fa_assembly.RAST.CDS.563_mRNA and bin29.fa_assembly.RAST.CDS.563) or bin29.fa_assembly.RAST.CDS.2347 or bin29.fa_assembly.RAST.CDS.2347

64. 15-methyl-3-hydroxy-hexa-decanoyl-ACP hydro-lyase (rxn05406_c0), EC 4.2.1.0
   15-methyl-3-hydroxy-hexa-decanoyl-ACP <-> H2O + 15-methyl-trans-hexa-dec-2-enoyl-ACP  (cytosol)
   Genes: bin29.fa_assembly.RAST.CDS.927 and bin29.fa_assembly.RAST.CDS.927_mRNA

65. 15-methyl-trans-hexa-dec-2-enoyl-ACP:NAD+ oxidoreductase (A-specific) (rxn05444_c0), EC 1.3.1.0
   NADH + H+ + 15-methyl-trans-hexa-dec-2-enoyl-ACP -> NAD + 15-methyl-hexa-decanoyl-ACP  (cytosol)
   Genes: bin29.fa_assembly.RAST.CDS.2549_mRNA and bin29.fa_assembly.RAST.CDS.2549

66. FACOAL170(anteiso) (rxn05251_c0), EC 6.2.1.3
   ATP + CoA + fa12 -> PPi + AMP + fa12coa  (cytosol)
   Genes: bin29.fa_assembly.RAST.CDS.2404_mRNA and bin29.fa_assembly.RAST.CDS.1812_mRNA and bin29.fa_assembly.RAST.CDS.614 and bin29.fa_assembly.RAST.CDS.294 and bin29.fa_assembly.RAST.CDS.1903_mRNA and bin29.fa_assembly.RAST.CDS.294_mRNA and bin29.fa_assembly.RAST.CDS.1903 and bin29.fa_assembly.RAST.CDS.3124 and bin29.fa_assembly.RAST.CDS.614_mRNA and bin29.fa_assembly.RAST.CDS.3124_mRNA and bin29.fa_assembly.RAST.CDS.2404 and bin29.fa_assembly.RAST.CDS.655 and bin29.fa_assembly.RAST.CDS.655_mRNA and bin29.fa_assembly.RAST.CDS.1812

67. anteisoheptadecanoyl-1-acylglycerol-3-phosphate O-acyltransferase (rxn10215_c0), EC 2.3.1.51
   fa12coa + 1-anteisoheptadecanoyl-sn-glycerol 3-phosphate -> CoA + H+ + 1,2-dianteisoheptadecanoyl-sn-glycerol 3-phosphate  (cytosol)
   Genes: bin29.fa_assembly.RAST.CDS.279 and bin29.fa_assembly.RAST.CDS.2563

68. isohexadecanoyl-Diacylglycerol kinase (rxn10258_c0), EC 2.7.1.107
   ATP + 1,2-Diisohexadecanoyl-sn-glycerol -> ADP + 1,2-diisohexadecanoyl-sn-glycerol 3-phosphate  (cytosol)
   Genes: bin29.fa_assembly.RAST.CDS.77_mRNA and bin29.fa_assembly.RAST.CDS.77

69. acyl-CoA dehydrogenase (decanoyl-CoA) (rxn10012_c0)
   NADH + H+ + (2E)-Decenoyl-CoA -> NAD + Decanoyl-CoA  (cytosol)
   Genes: bin29.fa_assembly.RAST.CDS.2587 and bin29.fa_assembly.RAST.CDS.2587_mRNA

70. Maltodextrin glucosidase (dextrin) (rxn09989_c0)
   5 H2O + Dextrin -> 6 D-Glucose  (cytosol)
   Genes: bin29.fa_assembly.RAST.CDS.628 and bin29.fa_assembly.RAST.CDS.628_mRNA

71. isoheptadecanoyl-Diacylglycerol kinase (rxn10253_c0), EC 2.7.1.107
   ATP + 1,2-Diisoheptadecanoyl-sn-glycerol <-> ADP + 1,2-diisoheptadecanoyl-sn-glycerol 3-phosphate  (cytosol)
   Genes: bin29.fa_assembly.RAST.CDS.77_mRNA and bin29.fa_assembly.RAST.CDS.77

72. isoheptadecanoyl-phosphatidate cytidylyltransferase (rxn10220_c0), EC 2.7.7.41
   CTP + 1,2-diisoheptadecanoyl-sn-glycerol 3-phosphate -> PPi + H+ + CDP-1,2-diisoheptadecanoylglycerol  (cytosol)
   Genes: bin29.fa_assembly.RAST.CDS.2409 and bin29.fa_assembly.RAST.CDS.2409_mRNA

73. isoheptadecanoyl-CDPdiacylglycerol:sn-glycerol-3-phosphate 3-phosphatidyltransferase (rxn10259_c0), EC 2.7.8.5
   Glycerol-3-phosphate + CDP-1,2-diisoheptadecanoylglycerol <-> CMP + Diisoheptadecanoylphosphatidylglycerophosphate  (cytosol)
   Genes: bin29.fa_assembly.RAST.CDS.1612_mRNA and bin29.fa_assembly.RAST.CDS.1612 and bin29.fa_assembly.RAST.CDS.1595 and bin29.fa_assembly.RAST.CDS.1595_mRNA

74. 10-methyl-3-hydroxy-dodecanoyl-ACP hydro-lyase (rxn05373_c0), EC 4.2.1.0
   10-methyl-3-hydroxy-dodecanoyl-ACP <-> H2O + 10-methyl-trans-dodec-2-enoyl-ACP  (cytosol)
   Genes: bin29.fa_assembly.RAST.CDS.927 and bin29.fa_assembly.RAST.CDS.927_mRNA

75. 10-methyl-trans-dodec-2-enoyl-ACP:NAD+ oxidoreductase (A-specific) (rxn05436_c0), EC 1.3.1.0
   NADH + H+ + 10-methyl-trans-dodec-2-enoyl-ACP -> NAD + 10-methyl-dodecanoyl-ACP  (cytosol)
   Genes: bin29.fa_assembly.RAST.CDS.2549_mRNA and bin29.fa_assembly.RAST.CDS.2549

76. 3-Oxooctodecanoyl-ACP:malonyl-[acyl-carrier-protein] C-acyltransferase (decarboxylating) (rxn05460_c0), EC 2.3.1.0
   hexadecanoyl-acp + Malonyl-acyl-carrierprotein- -> CO2 + ACP + 3-Oxooctodecanoyl-ACP  (cytosol)
   Genes: bin29.fa_assembly.RAST.CDS.1602 and bin29.fa_assembly.RAST.CDS.1602_mRNA

77. 3-Hydroxyoctodecanoyl-ACP:NADP+ oxidoreductase (rxn05461_c0), EC 1.1.1.0
   NADPH + H+ + 3-Oxooctodecanoyl-ACP <-> NADP + 3-Hydroxyoctodecanoyl-ACP  (cytosol)
   Genes: bin29.fa_assembly.RAST.CDS.1600

78. trans-Octodec-2-enoyl-ACP hydro-lyase (rxn05462_c0), EC 4.2.1.0
   3-Hydroxyoctodecanoyl-ACP <-> H2O + trans-Octodec-2-enoyl-ACP  (cytosol)
   Genes: bin29.fa_assembly.RAST.CDS.927 and bin29.fa_assembly.RAST.CDS.927_mRNA

79. trans-Octodec-2-enoyl-ACP:NAD+ oxidoreductase (A-specific) (rxn05464_c0), EC 1.3.1.0
   NADH + H+ + trans-Octodec-2-enoyl-ACP -> NAD + Octodecanoyl-ACP  (cytosol)
   Genes: bin29.fa_assembly.RAST.CDS.2549_mRNA and bin29.fa_assembly.RAST.CDS.2549

80. isopentadecanoyl-lipoteichoic acid synthesis (n=24), linked, N-acetylglucosamine substituted (rxn10313_c0), EC 2.7.8.-
   24 UDP-N-acetylglucosamine + Isopentadecanoyllipoteichoic acid (n=24), linked, unsubstituted <-> 24 UDP + Isopentadecanoyllipoteichoic acid (n=24), linked, N-acetyl-D-glucosamine  (cytosol)
   Genes: bin29.fa_assembly.RAST.CDS.1364 and bin29.fa_assembly.RAST.CDS.182_mRNA and bin29.fa_assembly.RAST.CDS.182 and bin29.fa_assembly.RAST.CDS.1364_mRNA

81. DNA synthesis (rxn05294_c0)
   0.516638 dATP + 0.516638 dGTP + 0.516638 dCTP + 0.516638 TTP -> DNA + 2.06655 PPi  (cytosol)
   Genes: bin29.fa_assembly.RAST.CDS.944_mRNA and bin29.fa_assembly.RAST.CDS.1376 and bin29.fa_assembly.RAST.CDS.1050_mRNA and bin29.fa_assembly.RAST.CDS.2704 and bin29.fa_assembly.RAST.CDS.921 and bin29.fa_assembly.RAST.CDS.944 and bin29.fa_assembly.RAST.CDS.1638_mRNA and bin29.fa_assembly.RAST.CDS.2405_mRNA and bin29.fa_assembly.RAST.CDS.477_mRNA and bin29.fa_assembly.RAST.CDS.1038 and bin29.fa_assembly.RAST.CDS.847_mRNA and bin29.fa_assembly.RAST.CDS.1616 and bin29.fa_assembly.RAST.CDS.2405 and bin29.fa_assembly.RAST.CDS.2704_mRNA and bin29.fa_assembly.RAST.CDS.1038_mRNA and bin29.fa_assembly.RAST.CDS.2279_mRNA and bin29.fa_assembly.RAST.CDS.109_mRNA and bin29.fa_assembly.RAST.CDS.1638 and bin29.fa_assembly.RAST.CDS.1342_mRNA and bin29.fa_assembly.RAST.CDS.1037 and bin29.fa_assembly.RAST.CDS.1376_mRNA and bin29.fa_assembly.RAST.CDS.1033 and bin29.fa_assembly.RAST.CDS.1033_mRNA and bin29.fa_assembly.RAST.CDS.1050 and bin29.fa_assembly.RAST.CDS.2279 and bin29.fa_assembly.RAST.CDS.1605 and bin29.fa_assembly.RAST.CDS.25_mRNA and bin29.fa_assembly.RAST.CDS.1605_mRNA and bin29.fa_assembly.RAST.CDS.478 and bin29.fa_assembly.RAST.CDS.847 and bin29.fa_assembly.RAST.CDS.2306 and bin29.fa_assembly.RAST.CDS.478_mRNA and bin29.fa_assembly.RAST.CDS.109 and bin29.fa_assembly.RAST.CDS.1342 and bin29.fa_assembly.RAST.CDS.1037_mRNA and bin29.fa_assembly.RAST.CDS.477 and bin29.fa_assembly.RAST.CDS.1616_mRNA and bin29.fa_assembly.RAST.CDS.921_mRNA and bin29.fa_assembly.RAST.CDS.25 and bin29.fa_assembly.RAST.CDS.2306_mRNA

82. FACOAL140(ISO) (rxn05247_c0), EC 6.2.1.3
   ATP + CoA + fa1 -> PPi + AMP + fa1coa  (cytosol)
   Genes: bin29.fa_assembly.RAST.CDS.2404_mRNA and bin29.fa_assembly.RAST.CDS.1812_mRNA and bin29.fa_assembly.RAST.CDS.614 and bin29.fa_assembly.RAST.CDS.294 and bin29.fa_assembly.RAST.CDS.1903_mRNA and bin29.fa_assembly.RAST.CDS.294_mRNA and bin29.fa_assembly.RAST.CDS.1903 and bin29.fa_assembly.RAST.CDS.3124 and bin29.fa_assembly.RAST.CDS.614_mRNA and bin29.fa_assembly.RAST.CDS.3124_mRNA and bin29.fa_assembly.RAST.CDS.2404 and bin29.fa_assembly.RAST.CDS.655 and bin29.fa_assembly.RAST.CDS.655_mRNA and bin29.fa_assembly.RAST.CDS.1812

83. isotetradecanoyl-1-acylglycerol-3-phosphate O-acyltransferase (rxn10216_c0), EC 2.3.1.51
   fa1coa + 1-isotetradecanoyl-sn-glycerol 3-phosphate -> CoA + H+ + 1,2-diisotetradecanoyl-sn-glycerol 3-phosphate  (cytosol)
   Genes: bin29.fa_assembly.RAST.CDS.279 and bin29.fa_assembly.RAST.CDS.2563

84. isotetradecanoyl-phosphatidate cytidylyltransferase (rxn10222_c0), EC 2.7.7.41
   CTP + 1,2-diisotetradecanoyl-sn-glycerol 3-phosphate -> PPi + H+ + CDP-1,2-diisotetradecanoylglycerol  (cytosol)
   Genes: bin29.fa_assembly.RAST.CDS.2409 and bin29.fa_assembly.RAST.CDS.2409_mRNA

85. isotetradecanoyl-CDPdiacylglycerol:sn-glycerol-3-phosphate 3-phosphatidyltransferase (rxn10261_c0), EC 2.7.8.5
   Glycerol-3-phosphate + CDP-1,2-diisotetradecanoylglycerol <-> CMP + Diisotetradecanoylphosphatidylglycerophosphate  (cytosol)
   Genes: bin29.fa_assembly.RAST.CDS.1612_mRNA and bin29.fa_assembly.RAST.CDS.1612 and bin29.fa_assembly.RAST.CDS.1595 and bin29.fa_assembly.RAST.CDS.1595_mRNA

86. isotetradecanoyl-Diacylglycerol kinase (rxn10255_c0), EC 2.7.1.107
   ATP + 1,2-Diisotetradecanoyl-sn-glycerol <-> ADP + 1,2-diisotetradecanoyl-sn-glycerol 3-phosphate  (cytosol)
   Genes: bin29.fa_assembly.RAST.CDS.77_mRNA and bin29.fa_assembly.RAST.CDS.77

87. 9-methyl-trans-dec-2-enoyl-ACP:NAD+ oxidoreductase (A-specific) (rxn05441_c0), EC 1.3.1.0
   NADH + H+ + 9-methyl-trans-dec-2-enoyl-ACP -> NAD + 9-methyl-decanoyl-ACP  (cytosol)
   Genes: bin29.fa_assembly.RAST.CDS.2549_mRNA and bin29.fa_assembly.RAST.CDS.2549

88. 4-methyl-trans-pent-2-enoyl-ACP:NAD+ oxidoreductase (A-specific) (rxn05445_c0), EC 1.3.1.0
   NADH + H+ + 4-methyl-trans-pent-2-enoyl-ACP -> NAD + 4-methyl-pentanoyl-ACP  (cytosol)
   Genes: bin29.fa_assembly.RAST.CDS.2549_mRNA and bin29.fa_assembly.RAST.CDS.2549

89. 12-methyl-trans-tridec-2-enoyl-ACP:NAD+ oxidoreductase (A-specific) (rxn05449_c0), EC 1.3.1.0
   NADH + H+ + 12-methyl-trans-tridec-2-enoyl-ACP -> NAD + 12-methyl-tridecanoyl-ACP  (cytosol)
   Genes: bin29.fa_assembly.RAST.CDS.2549_mRNA and bin29.fa_assembly.RAST.CDS.2549

90. peptide-methionine:thioredoxin-disulfide S-oxidoreductase (rxn07438_c0), EC 1.8.4.12
   H2O + trdox + Peptide-L-methionine <-> trdrd + Peptide-L-methionine (R)-S-oxide  (cytosol)
   Genes: bin29.fa_assembly.RAST.CDS.2070_mRNA and bin29.fa_assembly.RAST.CDS.2070

91. FACOAL170(ISO) (rxn05252_c0), EC 6.2.1.3
   ATP + CoA + fa11 -> PPi + AMP + fa11coa  (cytosol)
   Genes: bin29.fa_assembly.RAST.CDS.2404_mRNA and bin29.fa_assembly.RAST.CDS.1812_mRNA and bin29.fa_assembly.RAST.CDS.614 and bin29.fa_assembly.RAST.CDS.294 and bin29.fa_assembly.RAST.CDS.1903_mRNA and bin29.fa_assembly.RAST.CDS.294_mRNA and bin29.fa_assembly.RAST.CDS.1903 and bin29.fa_assembly.RAST.CDS.3124 and bin29.fa_assembly.RAST.CDS.614_mRNA and bin29.fa_assembly.RAST.CDS.3124_mRNA and bin29.fa_assembly.RAST.CDS.2404 and bin29.fa_assembly.RAST.CDS.655 and bin29.fa_assembly.RAST.CDS.655_mRNA and bin29.fa_assembly.RAST.CDS.1812

92. isoheptadecanoyl-1-acylglycerol-3-phosphate O-acyltransferase (rxn10214_c0), EC 2.3.1.51
   fa11coa + 1-isoheptadecanoyl-sn-glycerol 3-phosphate -> CoA + H+ + 1,2-diisoheptadecanoyl-sn-glycerol 3-phosphate  (cytosol)
   Genes: bin29.fa_assembly.RAST.CDS.279 and bin29.fa_assembly.RAST.CDS.2563

93. 4-methyl-3-hydroxy-hexanoyl-ACP hydro-lyase (rxn05361_c0), EC 4.2.1.0
   4-methyl-3-hydroxy-hexanoyl-ACP <-> H2O + 4-methyl-trans-hex-2-enoyl-ACP  (cytosol)
   Genes: bin29.fa_assembly.RAST.CDS.927 and bin29.fa_assembly.RAST.CDS.927_mRNA

94. 4-methyl-trans-hex-2-enoyl-ACP:NAD+ oxidoreductase (A-specific) (rxn05433_c0), EC 1.3.1.0
   NADH + H+ + 4-methyl-trans-hex-2-enoyl-ACP -> NAD + 4-methyl-hexanoyl-ACP  (cytosol)
   Genes: bin29.fa_assembly.RAST.CDS.2549_mRNA and bin29.fa_assembly.RAST.CDS.2549

95. stearoyl-lipoteichoic acid synthesis (n=24), linked, N-acetylglucosamine substituted (rxn10309_c0), EC 2.7.8.-
   24 UDP-N-acetylglucosamine + Stearoyllipoteichoic acid (n=24), linked, unsubstituted <-> 24 UDP + Stearoyllipoteichoic acid (n=24), linked, N-acetyl-D-glucosamine  (cytosol)
   Genes: bin29.fa_assembly.RAST.CDS.1364 and bin29.fa_assembly.RAST.CDS.182_mRNA and bin29.fa_assembly.RAST.CDS.182 and bin29.fa_assembly.RAST.CDS.1364_mRNA

96. FACOAL150(ISO) (rxn05249_c0), EC 6.2.1.3
   ATP + CoA + fa3 -> PPi + AMP + fa3coa  (cytosol)
   Genes: bin29.fa_assembly.RAST.CDS.2404_mRNA and bin29.fa_assembly.RAST.CDS.1812_mRNA and bin29.fa_assembly.RAST.CDS.614 and bin29.fa_assembly.RAST.CDS.294 and bin29.fa_assembly.RAST.CDS.1903_mRNA and bin29.fa_assembly.RAST.CDS.294_mRNA and bin29.fa_assembly.RAST.CDS.1903 and bin29.fa_assembly.RAST.CDS.3124 and bin29.fa_assembly.RAST.CDS.614_mRNA and bin29.fa_assembly.RAST.CDS.3124_mRNA and bin29.fa_assembly.RAST.CDS.2404 and bin29.fa_assembly.RAST.CDS.655 and bin29.fa_assembly.RAST.CDS.655_mRNA and bin29.fa_assembly.RAST.CDS.1812

97. isopentadecanoyl-1-acylglycerol-3-phosphate O-acyltransferase (rxn10217_c0), EC 2.3.1.51
   fa3coa + 1-isopentadecanoyl-sn-glycerol 3-phosphate -> CoA + H+ + 1,2-diisopentadecanoyl-sn-glycerol 3-phosphate  (cytosol)
   Genes: bin29.fa_assembly.RAST.CDS.279 and bin29.fa_assembly.RAST.CDS.2563

98. isohexadecanoyl-lipoteichoic acid synthesis (n=24), linked, N-acetylglucosamine substituted (rxn10315_c0), EC 2.7.8.-
   24 UDP-N-acetylglucosamine + Isohexadecanoyllipoteichoic acid (n=24), linked, unsubstituted <-> 24 UDP + Isohexadecanoyllipoteichoic acid (n=24), linked, N-acetyl-D-glucosamine  (cytosol)
   Genes: bin29.fa_assembly.RAST.CDS.1364 and bin29.fa_assembly.RAST.CDS.182_mRNA and bin29.fa_assembly.RAST.CDS.182 and bin29.fa_assembly.RAST.CDS.1364_mRNA

99. 8-methyl-trans-non-2-enoyl-ACP:NAD+ oxidoreductase (A-specific) (rxn05447_c0), EC 1.3.1.0
   NADH + H+ + 8-methyl-trans-non-2-enoyl-ACP -> NAD + 8-methyl-nonanoyl-ACP  (cytosol)
   Genes: bin29.fa_assembly.RAST.CDS.2549_mRNA and bin29.fa_assembly.RAST.CDS.2549

100. 1,4-alpha-glucan-branching enzyme (rxn05740_c0)
   Phosphate + Glycogen <-> Glucose-1-phosphate + glycogen(n-1)  (cytosol)
   Genes: bin29.fa_assembly.RAST.CDS.822_mRNA and bin29.fa_assembly.RAST.CDS.1795_mRNA and bin29.fa_assembly.RAST.CDS.1795 and bin29.fa_assembly.RAST.CDS.822

101. mRNA synthesis (rxn05295_c0)
   0.524496 ATP + 0.644609 GTP + 0.400378 CTP + 0.432409 UTP -> mRNA + 2.00189 PPi  (cytosol)
   Genes: bin29.fa_assembly.RAST.CDS.110 and bin29.fa_assembly.RAST.CDS.387_mRNA and bin29.fa_assembly.RAST.CDS.1529_mRNA and bin29.fa_assembly.RAST.CDS.387 and bin29.fa_assembly.RAST.CDS.1040 and bin29.fa_assembly.RAST.CDS.754 and bin29.fa_assembly.RAST.CDS.1222_mRNA and bin29.fa_assembly.RAST.CDS.1224_mRNA and bin29.fa_assembly.RAST.CDS.1529 and bin29.fa_assembly.RAST.CDS.754_mRNA and bin29.fa_assembly.RAST.CDS.386 and bin29.fa_assembly.RAST.CDS.1222 and bin29.fa_assembly.RAST.CDS.1224 and bin29.fa_assembly.RAST.CDS.110_mRNA and bin29.fa_assembly.RAST.CDS.386_mRNA and bin29.fa_assembly.RAST.CDS.1603 and bin29.fa_assembly.RAST.CDS.1040_mRNA and bin29.fa_assembly.RAST.CDS.1603_mRNA

102. acyl-CoA dehydrogenase (dodecanoyl-CoA) (rxn10013_c0)
   NADH + H+ + (2E)-Dodecenoyl-CoA -> NAD + Lauroyl-CoA  (cytosol)
   Genes: bin29.fa_assembly.RAST.CDS.2587 and bin29.fa_assembly.RAST.CDS.2587_mRNA

103. myristoyl-lipoteichoic acid synthesis (n=24), linked, N-acetylglucosamine substituted (rxn10308_c0), EC 2.7.8.-
   24 UDP-N-acetylglucosamine + Myristoyllipoteichoic acid (n=24), linked, unsubstituted <-> 24 UDP + Myristoyllipoteichoic acid (n=24), linked, N-acetyl-D-glucosamine  (cytosol)
   Genes: bin29.fa_assembly.RAST.CDS.1364 and bin29.fa_assembly.RAST.CDS.182_mRNA and bin29.fa_assembly.RAST.CDS.182 and bin29.fa_assembly.RAST.CDS.1364_mRNA

104. Cystathionine L-homocysteine-lyase (deaminating) (rxn00950_c0), EC 4.4.1.8
   H2O + Cystathionine -> NH3 + Pyruvate + Homocysteine  (cytosol)
   Genes: bin29.fa_assembly.RAST.CDS.3104_mRNA and bin29.fa_assembly.RAST.CDS.3104

105. UTP:pyruvate 2-O-phosphotransferase (rxn00460_c0), EC 2.7.1.40
   Pyruvate + UTP -> UDP + Phosphoenolpyruvate + H+  (cytosol)
   Genes: bin29.fa_assembly.RAST.CDS.2068_mRNA and bin29.fa_assembly.RAST.CDS.2068

106. CTP:pyruvate 2-O-phosphotransferase (rxn00411_c0), EC 2.7.1.40
   Pyruvate + CTP -> Phosphoenolpyruvate + H+ + CDP  (cytosol)
   Genes: bin29.fa_assembly.RAST.CDS.2068_mRNA and bin29.fa_assembly.RAST.CDS.2068

107. isotetradecanoyl-lipoteichoic acid synthesis (n=24), linked, N-acetylglucosamine substituted (rxn10312_c0), EC 2.7.8.-
   24 UDP-N-acetylglucosamine + Isotetradecanoyllipoteichoic acid (n=24), linked, unsubstituted <-> 24 UDP + Isotetradecanoyllipoteichoic acid (n=24), linked, N-acetyl-D-glucosamine  (cytosol)
   Genes: bin29.fa_assembly.RAST.CDS.1364 and bin29.fa_assembly.RAST.CDS.182_mRNA and bin29.fa_assembly.RAST.CDS.182 and bin29.fa_assembly.RAST.CDS.1364_mRNA

108. palmitoyl-1-acylglycerol-3-phosphate O-acyltransferase (rxn10211_c0), EC 2.3.1.51
   Palmitoyl-CoA + 1-hexadecanoyl-sn-glycerol 3-phosphate -> CoA + 1,2-dihexadecanoyl-sn-glycerol 3-phosphate  (cytosol)
   Genes: bin29.fa_assembly.RAST.CDS.279 and bin29.fa_assembly.RAST.CDS.2563

109. trans,trans,cis-geranylgeranyl-diphosphate:isopentenyl-diphosphategeranylgeranylcistransferase (rxn14061_c0), EC 2.5.1.-, 2.5.1.31
   Isopentenyldiphosphate + trans,trans,cis-Geranylgeranyl diphosphate -> PPi + H+ + ditrans,dicis-Pentaprenyl diphosphate  (cytosol)
   Genes: bin29.fa_assembly.RAST.CDS.2410_mRNA and bin29.fa_assembly.RAST.CDS.2410

110. ditrans,dicis-pentaprenyl-diphosphate:isopentenyl-diphosphatepentaprenylcistransferase (rxn14333_c0), EC 2.5.1.-, 2.5.1.31
   Isopentenyldiphosphate + ditrans,dicis-Pentaprenyl diphosphate -> PPi + H+ + ditrans,tricis-Hexaprenyl diphosphate  (cytosol)
   Genes: bin29.fa_assembly.RAST.CDS.2410_mRNA and bin29.fa_assembly.RAST.CDS.2410

111. ditrans,tricis-hexaprenyl-diphosphate:isopentenyl-diphosphatehexaprenylcistransferase (rxn14334_c0), EC 2.5.1.-, 2.5.1.31
   Isopentenyldiphosphate + ditrans,tricis-Hexaprenyl diphosphate -> PPi + H+ + ditrans,tetracis-Heptaprenyl diphosphate  (cytosol)
   Genes: bin29.fa_assembly.RAST.CDS.2410_mRNA and bin29.fa_assembly.RAST.CDS.2410

112. ditrans,tetracis-heptaprenyl-diphosphate:isopentenyl-diphosphateheptaprenylcistransferase (rxn14040_c0), EC 2.5.1.-, 2.5.1.31
   Isopentenyldiphosphate + ditrans,tetracis-Heptaprenyl diphosphate -> PPi + H+ + ditrans,pentacis-Octaprenyl diphosphate  (cytosol)
   Genes: bin29.fa_assembly.RAST.CDS.2410_mRNA and bin29.fa_assembly.RAST.CDS.2410

113. ditrans,pentacis-octaprenyl-diphosphate:isopentenyl-diphosphateoctaprenylcistransferase (rxn14011_c0), EC 2.5.1.-, 2.5.1.31
   Isopentenyldiphosphate + ditrans,pentacis-Octaprenyl diphosphate -> PPi + H+ + ditrans,hexacis-Nonaprenyl diphosphate  (cytosol)
   Genes: bin29.fa_assembly.RAST.CDS.2410_mRNA and bin29.fa_assembly.RAST.CDS.2410

114. ditrans,hexacis-nonaprenyl-diphosphate:isopentenyl-diphosphatenonaprenylcistransferase (rxn13957_c0), EC 2.5.1.-, 2.5.1.31
   Isopentenyldiphosphate + ditrans,hexacis-Nonaprenyl diphosphate -> PPi + H+ + all trans Decaprenyl diphosphate  (cytosol)
   Genes: bin29.fa_assembly.RAST.CDS.2410_mRNA and bin29.fa_assembly.RAST.CDS.2410

115. di-trans,poly-cis-decaprenyl-diphosphate:isopentenyl-diphosphate undecaprenylcistransferase (rxn05030_c0), EC 2.5.1.-, 2.5.1.31
   Isopentenyldiphosphate + all trans Decaprenyl diphosphate -> PPi + H+ + Bactoprenyl diphosphate  (cytosol)
   Genes: bin29.fa_assembly.RAST.CDS.2410_mRNA and bin29.fa_assembly.RAST.CDS.2410

116. rxn04132 (rxn04132_c0)
   H2O + 5-Hydroxyisourate -> CO2 + H+ + (R)-Allantoin  (cytosol)

117. rxn04133 (rxn04133_c0)
   H2O + 5-Hydroxyisourate -> CO2 + H+ + Allantoin  (cytosol)

118. RXN-13329 (rxn23589_c0)
   NH3 + Glyoxalate -> H2O + Iminoglycine  (cytosol)

119. rxn12008 (rxn12008_c0), EC 2.5.1.-
   Isopentenyldiphosphate + all-trans-Heptaprenyl diphosphate -> Farnesylfarnesylgeraniol + PPi + H+  (cytosol)

120. stearoyl-cardiolipin synthase (rxn10336_c0)
   2 Phosphatidylglycerol dioctadecanoyl -> Glycerol + Stearoylcardiolipin (B. subtilis)  (cytosol)

121. 3-(indol-3-yl)pyruvate:ferredoxin oxidoreductase (decarboxylating,CoA-indole-acetylating) (rxn07193_c0), EC 1.2.7.8
   CoA + Indolepyruvate + Oxidizedferredoxin <-> CO2 + S-2-(Indol-3-yl)acetyl-CoA + Reducedferredoxin  (cytosol)
   Genes: bin29.fa_assembly.RAST.CDS.1582_mRNA and bin29.fa_assembly.RAST.CDS.1582 and bin29.fa_assembly.RAST.CDS.1583 and bin29.fa_assembly.RAST.CDS.1583_mRNA

122. hydrogen:ferredoxin oxidoreductase (rxn05759_c0), EC 1.12.99.-, 1.12.7.2
   2 H+ + 2 Reducedferredoxin <-> 2 Oxidizedferredoxin + H2  (cytosol)
   Genes: bin29.fa_assembly.RAST.CDS.794_mRNA and bin29.fa_assembly.RAST.CDS.794